One subsystem of Lactobacillus paracasei subsp. paracasei Lpp228 (Tjmoutinho/Lactobacillus), a genome-scale metabolic model of Lacticaseibacillus paracasei subsp. paracasei Lpp228: 15 reactions and 18 genes.
The model file names no subsystems; reactions are grouped by the subsystem or pathway that their identifiers have in BiGG, VMH, KEGG or MetaCyc, so a group may be only a fragment of its pathway.

1. 5-Amino-2-oxopentanoate:2-oxoglutarate aminotransferase, EC 2.6.1.9
   2-Oxoglutarate + L-histidinol-phosphate ⇌ L-Glutamate + imidazole acetol-phosphate  (cytosol)
   Genes: 1256205_._3_._peg_._1854 or 1256205_._3_._peg_._1855 or 1256205_._3_._peg_._1856 or 1256205_._3_._peg_._2761

2. N-Formyl-L-glutamate amidohydrolase, EC 3.5.1.68
   H2O + N-Formyl-L-glutamate ⇌ L-Glutamate + Formate  (cytosol)
   Genes: 1256205_._3_._peg_._2428

3. N-Formimino-L-glutamate formiminohydrolase, EC 3.5.3.8
   L-Glutamate + Formamide → H2O + N-Formimino-L-glutamate  (cytosol)
   Genes: 1256205_._3_._peg_._1538

4. 5-Formiminotetrahydrofolate:L-glutamate N-formiminotransferase, EC 2.1.2.5
   L-Glutamate + 5-Formiminotetrahydrofolate ⇌ Tetrahydrofolate + N-Formimino-L-glutamate  (cytosol)
   Genes: 1256205_._3_._peg_._1602

5. N-Formyl-L-aspartate amidohydrolase, EC 3.5.1.15, 3.5.1.8
   H2O + N-Formyl-L-aspartate ⇌ L-Aspartate + Formate  (cytosol)
   Genes: 1256205_._3_._peg_._207

6. 1-(5-phospho-D-ribosyl)-ATP:diphosphate phospho-alpha-D-ribosyl-transferase, EC 2.4.2.17
   ATP + PRPP → PPi + H+ + Phosphoribosyl-ATP  (cytosol)
   Genes: 1256205_._3_._peg_._1858

7. Phosphoribosyl-ATP pyrophosphohydrolase, EC 3.6.1.31
   H2O + Phosphoribosyl-ATP → PPi + 2 H+ + Phosphoribosyl-AMP  (cytosol)
   Genes: 1256205_._3_._peg_._2762 and 1256205_._3_._peg_._2763

8. 1-(5-phospho-D-ribosyl)-AMP 1,6-hydrolase, EC 3.5.4.19
   H2O + Phosphoribosyl-AMP ⇌ phosphoribosylformiminoaicar-phosphate  (cytosol)
   Genes: 1256205_._3_._peg_._2762 and 1256205_._3_._peg_._2763

9. N-(5'-Phospho-D-ribosylformimino)-5-amino-1- (5''-phospho-D-ribosyl)-4-imidazolecarboxamide ketol-isomerase, EC 5.3.1.16
   H+ + phosphoribosylformiminoaicar-phosphate ⇌ phosphoribulosylformimino-AICAR-phosphate  (cytosol)
   Genes: 1256205_._3_._peg_._1864

10. Imidazole-glycerol-3-phosphate synthase, EC 2.4.2.-, 4.1.3.-, 4.3.2.10
   L-Glutamine + phosphoribulosylformimino-AICAR-phosphate → L-Glutamate + 2 H+ + D-erythro-imidazol-glycerol-phosphate + AICAR  (cytosol)
   Genes: 1256205_._3_._peg_._2764

11. D-erythro-1-(Imidazol-4-yl)glycerol 3-phosphate hydro-lyase, EC 4.2.1.19
   D-erythro-imidazol-glycerol-phosphate → H2O + imidazole acetol-phosphate  (cytosol)
   Genes: 1256205_._3_._peg_._1861 or 1256205_._3_._peg_._1862

12. L-Histidinol-phosphate phosphohydrolase, EC 3.1.3.15
   H2O + L-histidinol-phosphate → Phosphate + L-Histidinol  (cytosol)
   Genes: 1256205_._3_._peg_._1397

13. L-Histidinol:NAD+ oxidoreductase, EC 1.1.1.23
   NAD + L-Histidinol ⇌ NADH + H+ + L-Histidinal  (cytosol)
   Genes: 1256205_._3_._peg_._1860 or 1256205_._3_._peg_._1860

14. L-Histidinal:NAD+ oxidoreductase, EC 1.1.1.23
   H2O + NAD + L-Histidinal → NADH + 2 H+ + L-Histidine  (cytosol)
   Genes: 1256205_._3_._peg_._1860 or 1256205_._3_._peg_._1860

15. beta-Alanyl-N(pai)-methyl-L-histidine hydrolase, EC 3.4.13.20, 3.4.13.5
   H2O + Anserine ⇌ beta-Alanine + 1-Methylhistidine  (cytosol)
   Genes: 1256205_._3_._peg_._1469

Subsystem: Histidine metabolism